One subsystem of L_lactis_NZ9000 (DriesClose/Validation-PaRMMoSaHN), a genome-scale metabolic model of an organism or community that the file does not name: 9 reactions and 2 genes.

1. quinone reductase, EC 7.1.1.2, 1.6.5.3
   H+ + NADH + Menaquinone 7 → NAD + mql7  (cytosol)
   Genes: KDHFCO_00385 or KDHFCO_01890

2. NADH:quinone oxidoreductase, EC 1.6.5.2
   H+ + NADH + Chinone → NAD + Quinol  (cytosol)
   Genes: KDHFCO_00385

3. quinone reductase, EC 7.1.1.2, 1.6.5.3
   H+ + NADH + 2-Demethylmenaquinone 8 → NAD + 2-Demethylmenaquinol 8  (cytosol)
   Genes: KDHFCO_00385 or KDHFCO_01890

4. quinone reductase, EC 1.6.5.2
   H+ + NADPH + Ubiquinone-8 → NADP + Ubiquinol-8  (cytosol)
   Genes: KDHFCO_00385

5. quinone reductase, EC 1.6.5.2
   H+ + NADPH + 2-Demethylmenaquinone 8 → NADP + 2-Demethylmenaquinol 8  (cytosol)
   Genes: KDHFCO_00385

6. quinone reductase, EC 1.6.5.2
   H+ + NADPH + Menaquinone6 → NADP + Menaquinol6  (cytosol)
   Genes: KDHFCO_00385

7. quinone reductase, EC 1.6.5.2
   H+ + NADPH + 2-demethylmenaquinone-6 → NADP + 2-[(2E,6E,10E,14E,18E)-3,7,11,15,19,23-hexamethyltetracosa-2,6,10,14,18,22-hexaen-1-yl]naphthalene-1,4-diol  (cytosol)
   Genes: KDHFCO_00385

8. quinone reductase, EC 1.6.5.2
   H+ + NADH + 2-demethylmenaquinone-6 → NAD + 2-[(2E,6E,10E,14E,18E)-3,7,11,15,19,23-hexamethyltetracosa-2,6,10,14,18,22-hexaen-1-yl]naphthalene-1,4-diol  (cytosol)
   Genes: KDHFCO_00385

9. quinone reductase, EC 1.6.5.2
   H+ + NADH + Menaquinone6 → NAD + Menaquinol6  (cytosol)
   Genes: KDHFCO_00385

Genes: KDHFCO_00385, KDHFCO_01890

Subsystem: MQL6-NADH-OXIDO